Metabolic pathways - Synechocystis sp. PCC 6803 PCC-N (part 3 of 7)
KEGG pathway sys01100
Organism: Synechocystis sp. PCC 6803 PCC-N (Prokaryotes > Bacteria > Cyanobacteriota > Synechocystis)
Projected from a reference pathway through KEGG orthologs, so not all of it need apply to this organism.

[Fatty acid biosynthesis, initiation (module M00082, complete in this genome)]
2) Malonyl-CoA <=> Malonyl-[acyl-carrier protein]. Malonyl-CoA + Acyl-carrier protein <=> CoA + Malonyl-[acyl-carrier protein] (R01626, EC 2.3.1.39). Catalysed by [acyl-carrier-protein] S-malonyltransferase: fabD (SYNPCCN_0693).
3) From the substrate of step 1: Acetyl-CoA <=> Acetyl-[acyl-carrier protein]. Reaction R01624. No gene is listed for this step.
4) Acetyl-[acyl-carrier protein] + Malonyl-[acyl-carrier protein] <=> Acetoacetyl-[acp]. Reaction R04355 (fabF), as in step 1 of module M00083.
* Alternative to steps 3-4: Acetyl-CoA + Malonyl-[acyl-carrier protein] <=> Acetoacetyl-[acp]. Acetyl-CoA + Malonyl-[acyl-carrier protein] <=> Acetoacetyl-[acp] + CoA + CO2 (R10707, EC 2.3.1.180). Catalysed by 3-oxoacyl-[acyl-carrier-protein] synthase III: fabH (SYNPCCN_1441).

[Pyruvate oxidation, pyruvate => acetyl-CoA (module M00307, complete in this genome)]
1) Pyruvate + Thiamin diphosphate => 2-(alpha-Hydroxyethyl)thiamine diphosphate. Pyruvate + Thiamin diphosphate <=> 2-(alpha-Hydroxyethyl)thiamine diphosphate + CO2 (R00014, EC 1.2.4.1, 2.2.1.6). Catalysed by pyruvate dehydrogenase E1 component subunit alpha: slr1934 (SYNPCCN_2019); pyruvate dehydrogenase E1 component subunit beta: pdhB (SYNPCCN_0870); acetolactate synthase I/II/III large subunit: ilvG, ilvB; acetolactate synthase I/III small subunit: ilvN.
2) 2-(alpha-Hydroxyethyl)thiamine diphosphate + Enzyme N6-(lipoyl)lysine <=> [Dihydrolipoyllysine-residue acetyltransferase] S-acetyldihydrolipoyllysine + Thiamin diphosphate (R03270, EC 1.2.4.1). Catalysed by pyruvate dehydrogenase E1 component subunit alpha: slr1934; pyruvate dehydrogenase E1 component subunit beta: pdhB.
3) [Dihydrolipoyllysine-residue acetyltransferase] S-acetyldihydrolipoyllysine => Acetyl-CoA + Enzyme N6-(dihydrolipoyl)lysine. Acetyl-CoA + Enzyme N6-(dihydrolipoyl)lysine <=> CoA + [Dihydrolipoyllysine-residue acetyltransferase] S-acetyldihydrolipoyllysine (R02569, EC 2.3.1.12). Catalysed by pyruvate dehydrogenase E2 component (dihydrolipoyllysine-residue acetyltransferase): odhB (SYNPCCN_2041).
* Alternative to steps 1-3: Pyruvate <=> Acetyl-CoA. Pyruvate + CoA + NAD+ <=> Acetyl-CoA + CO2 + NADH + H+ (R00209, EC 1.2.1.104). Catalysed by pyruvate dehydrogenase E1 component subunit alpha: slr1934; pyruvate dehydrogenase E1 component subunit beta: pdhB; dihydrolipoyl dehydrogenase: phdD; pyruvate dehydrogenase E2 component (dihydrolipoyllysine-residue acetyltransferase): odhB. Alternatively: 2 Reduced ferredoxin + Acetyl-CoA + CO2 + 2 H+ <=> 2 Oxidized ferredoxin + Pyruvate + CoA (R01196, EC 1.2.7.1). Catalysed by pyruvate-ferredoxin/flavodoxin oxidoreductase: nifJ (SYNPCCN_2809). Alternatively: Pyruvate + CoA + Oxidized flavodoxin <=> Acetyl-CoA + CO2 + Reduced flavodoxin (R10866, EC 1.2.8.1). Catalysed by pyruvate-ferredoxin/flavodoxin oxidoreductase: nifJ.
4) Enzyme N6-(dihydrolipoyl)lysine <=> Enzyme N6-(lipoyl)lysine. Enzyme N6-(dihydrolipoyl)lysine + NAD+ <=> Enzyme N6-(lipoyl)lysine + NADH + H+ (R07618, EC 1.8.1.4). Catalysed by dihydrolipoyl dehydrogenase: phdD.

[dTDP-L-Rha biosynthesis, Glc-1P => dTDP-L-Rha (module M00793, complete in this genome)]
1) D-Glucose 1-phosphate <=> dTDP-glucose. dTTP + D-Glucose 1-phosphate <=> Diphosphate + dTDP-glucose (R02328, EC 2.7.7.24). Catalysed by glucose-1-phosphate thymidylyltransferase: rfbA (SYNPCCN_2251).
2) dTDP-glucose <=> dTDP-4-oxo-6-deoxy-D-glucose. dTDP-glucose <=> dTDP-4-oxo-6-deoxy-D-glucose + H2O (R06513, EC 4.2.1.46). Catalysed by dTDP-glucose 4,6-dehydratase: rfbB (SYNPCCN_2554).
3) dTDP-4-oxo-6-deoxy-D-glucose <=> dTDP-4-dehydro-beta-L-rhamnose (R06514, EC 5.1.3.13). Catalysed by dTDP-4-dehydrorhamnose 3,5-epimerase: rfbC (SYNPCCN_0327), rfbC (SYNPCCN_2017).
4) dTDP-4-dehydro-beta-L-rhamnose <=> dTDP-L-rhamnose. dTDP-L-rhamnose + NADP+ <=> dTDP-4-dehydro-beta-L-rhamnose + NADPH + H+ (R02777, EC 1.1.1.133). Catalysed by dTDP-4-dehydrorhamnose reductase: rfbD (SYNPCCN_0045).

[Glycogen biosynthesis, glucose-1P => glycogen/starch (module M00854, complete in this genome)]
1) D-Glucose 1-phosphate <=> UDP-glucose. UTP + D-Glucose 1-phosphate <=> Diphosphate + UDP-glucose (R00289, EC 2.7.7.9). Catalysed by UTP---glucose-1-phosphate uridylyltransferase: sll1558.
2) UDP-glucose <=> Amylose. Reaction R00292. No gene is listed for this step.
3) From the substrate of step 1: D-Glucose 1-phosphate <=> ADP-glucose. ATP + D-Glucose 1-phosphate <=> Diphosphate + ADP-glucose (R00948, EC 2.7.7.27). Catalysed by glucose-1-phosphate adenylyltransferase: agp (SYNPCCN_3114).
4) ADP-glucose <=> Amylose. ADP-glucose + Amylose <=> ADP + Amylose (R02421, EC 2.4.1.21). Catalysed by starch synthase: glgA (SYNPCCN_0047), glgA (SYNPCCN_2052).
5) Amylose <=> Starch (R02110, EC 2.4.1.18). Catalysed by 1,4-alpha-glucan branching enzyme: glgB (SYNPCCN_2108); 1,4-alpha-glucan branching enzyme: sll0735 (SYNPCCN_3035).

[Lipoic acid biosynthesis, plants and bacteria, octanoyl-ACP => dihydrolipoyl-E2/H (module M00881, complete in this genome)]
1) Octanoyl-[acp] <=> [Lipoyl-carrier protein E2]-N6-octanoyl-L-lysine. Octanoyl-[acp] + Lipoyl-carrier protein E2 <=> [Lipoyl-carrier protein E2]-N6-octanoyl-L-lysine + Acyl-carrier protein (R12427, EC 2.3.1.181). Catalysed by lipoyl(octanoyl) transferase: lipB (SYNPCCN_2050).
2) [Lipoyl-carrier protein E2]-N6-octanoyl-L-lysine <=> Enzyme N6-(dihydrolipoyl)lysine. [Lipoyl-carrier protein E2]-N6-octanoyl-L-lysine + [Fe-S] cluster scaffold protein carrying a [4Fe-4S]2+ cluster + 2 S-Adenosyl-L-methionine + 2 Reduced [2Fe-2S] ferredoxin + 8 H+ <=> Enzyme N6-(dihydrolipoyl)lysine + [Fe-S] cluster scaffold protein + 2 Hydrogen sulfide + 4 Fe2+ + 2 L-Methionine + 2 5'-Deoxyadenosine + 2 Oxidized [2Fe-2S] ferredoxin (R12423, EC 2.8.1.8). Catalysed by lipoyl synthase: lipA (SYNPCCN_0423), lipA (SYNPCCN_1037).
3) From the substrate of step 1: Octanoyl-[acp] <=> [Glycine cleavage system H]-N6-octanoyl-L-lysine. Octanoyl-[acp] + Glycine cleavage system H <=> [Glycine cleavage system H]-N6-octanoyl-L-lysine + Acyl-carrier protein (R12428, EC 2.3.1.181). Catalysed by lipoyl(octanoyl) transferase: lipB.
4) [Glycine cleavage system H]-N6-octanoyl-L-lysine <=> Dihydrolipoylprotein. [Glycine cleavage system H]-N6-octanoyl-L-lysine + [Fe-S] cluster scaffold protein carrying a [4Fe-4S]2+ cluster + 2 S-Adenosyl-L-methionine + 2 Reduced [2Fe-2S] ferredoxin + 8 H+ <=> Dihydrolipoylprotein + [Fe-S] cluster scaffold protein + 2 Hydrogen sulfide + 4 Fe2+ + 2 L-Methionine + 2 5'-Deoxyadenosine + 2 Oxidized [2Fe-2S] ferredoxin (R12424, EC 2.8.1.8). Catalysed by lipoyl synthase: lipA.

[GDP-DDmanHep biosynthesis, sedoheptulose-7P => GDP-DDmanHep (module M01028, complete in this genome)]
1) Sedoheptulose 7-phosphate <=> D-glycero-alpha-D-manno-Heptose 7-phosphate (R09769, EC 5.3.1.28). Catalysed by D-sedoheptulose 7-phosphate isomerase: gmhA (SYNPCCN_2585).
2) D-glycero-alpha-D-manno-Heptose 7-phosphate <=> D-glycero-alpha-D-manno-Heptose 1,7-bisphosphate. D-glycero-alpha-D-manno-Heptose 7-phosphate + ATP <=> D-glycero-alpha-D-manno-Heptose 1,7-bisphosphate + ADP (R09770, EC 2.7.1.168). Catalysed by D-glycero-alpha-D-manno-heptose-7-phosphate kinase: lmbP (SYNPCCN_1228).
3) D-glycero-alpha-D-manno-Heptose 1,7-bisphosphate <=> D-glycero-alpha-D-manno-Heptose 1-phosphate. D-glycero-alpha-D-manno-Heptose 1,7-bisphosphate + H2O <=> D-glycero-alpha-D-manno-Heptose 1-phosphate + Orthophosphate (R09771, EC 3.1.3.83). Catalysed by D-glycero-D-manno-heptose 1,7-bisphosphate phosphatase: hisB (SYNPCCN_2584).
4) D-glycero-alpha-D-manno-Heptose 1-phosphate <=> GDP-D-glycero-alpha-D-manno-heptose. D-glycero-alpha-D-manno-Heptose 1-phosphate + GTP <=> GDP-D-glycero-alpha-D-manno-heptose + Diphosphate (R09772, EC 2.7.7.71). Catalysed by D-glycero-alpha-D-manno-heptose 1-phosphate guanylyltransferase: slr0007 (SYNPCCN_2221).

[Zeaxanthin biosynthesis, lycopene => beta-carotene => zeaxanthin (module M01045, complete in this genome)]
1) Lycopene <=> gamma-Carotene (R05341, EC 5.5.1.19). Catalysed by lycopene cyclase CruA: sll0147 (SYNPCCN_1982); lycopene cyclase CruP: sll0659 (SYNPCCN_2800).
2) gamma-Carotene <=> beta-Carotene (R03824, EC 5.5.1.19). Catalysed by lycopene cyclase CruA: sll0147; lycopene cyclase CruP: sll0659.
3) beta-Carotene => beta-Cryptoxanthin. beta-Carotene + 2 Reduced ferredoxin + H+ + Oxygen <=> beta-Cryptoxanthin + 2 Oxidized ferredoxin + H2O (R07558, EC 1.14.13.-). Catalysed by beta-carotene hydroxylase: bhy (SYNPCCN_0893).
4) beta-Cryptoxanthin => Zeaxanthin. beta-Cryptoxanthin + 2 Reduced ferredoxin + H+ + Oxygen <=> Zeaxanthin + 2 Oxidized ferredoxin + H2O (R07559, EC 1.14.13.-). Catalysed by beta-carotene hydroxylase: bhy.

[C10-C20 isoprenoid biosynthesis, bacteria (module M00364, complete in this genome)]
1) Dimethylallyl diphosphate + Isopentenyl diphosphate <=> Geranyl diphosphate. Dimethylallyl diphosphate + Isopentenyl diphosphate <=> Diphosphate + Geranyl diphosphate (R01658, EC 2.5.1.1). Catalysed by geranylgeranyl diphosphate synthase, type II: crtE (SYNPCCN_0113).
2) Geranyl diphosphate + Isopentenyl diphosphate <=> trans,trans-Farnesyl diphosphate. Geranyl diphosphate + Isopentenyl diphosphate <=> Diphosphate + trans,trans-Farnesyl diphosphate (R02003, EC 2.5.1.10). Catalysed by geranylgeranyl diphosphate synthase, type II: crtE.
3) trans,trans-Farnesyl diphosphate + Isopentenyl diphosphate <=> Geranylgeranyl diphosphate. trans,trans-Farnesyl diphosphate + Isopentenyl diphosphate <=> Diphosphate + Geranylgeranyl diphosphate (R02061, EC 2.5.1.29). Catalysed by geranylgeranyl diphosphate synthase, type II: crtE.

[Proline biosynthesis, glutamate => proline (module M00015, complete in this genome)]
1) L-Glutamate <=> L-Glutamyl 5-phosphate. ATP + L-Glutamate <=> ADP + L-Glutamyl 5-phosphate (R00239, EC 2.7.2.11). Catalysed by glutamate 5-kinase: proB (SYNPCCN_0521).
2) L-Glutamyl 5-phosphate <=> L-Glutamate 5-semialdehyde. L-Glutamate 5-semialdehyde + Orthophosphate + NADP+ <=> L-Glutamyl 5-phosphate + NADPH + H+ (R03313, EC 1.2.1.41). Catalysed by glutamate-5-semialdehyde dehydrogenase: proA (SYNPCCN_2341), proA (SYNPCCN_2434).
3) L-Glutamate 5-semialdehyde <=> (S)-1-Pyrroline-5-carboxylate. L-Glutamate 5-semialdehyde <=> (S)-1-Pyrroline-5-carboxylate + H2O (R03314). Non-enzymatic.
4) (S)-1-Pyrroline-5-carboxylate <=> L-Proline. L-Proline + NADP+ <=> (S)-1-Pyrroline-5-carboxylate + NADPH + H+ (R01251, EC 1.5.1.2). Catalysed by pyrroline-5-carboxylate reductase: proC (SYNPCCN_2973).

[Sulfoquinovosyldiacylglycerol (SQDG) biosynthesis, glucose-1P => SQDG (module M01048, complete in this genome)]
1) D-Glucose 1-phosphate <=> UDP-glucose. Reaction R00289 (sll1558), as in step 1 of module M00854.
2) UDP-glucose <=> UDP-6-sulfoquinovose. UDP-glucose + Sulfite <=> UDP-6-sulfoquinovose + H2O (R05775, EC 3.13.1.1). Catalysed by UDP-sulfoquinovose synthase: sqdB (SYNPCCN_0579).
3) UDP-6-sulfoquinovose + 1,2-Diacyl-sn-glycerol <=> Sulfoquinovosyldiacylglycerol. UDP-6-sulfoquinovose + 1,2-Diacyl-sn-glycerol <=> Sulfoquinovosyldiacylglycerol + UDP (R06867). Catalysed by sulfoquinovosyltransferase: slr0384 (SYNPCCN_2138).

[Cysteine biosynthesis, serine => cysteine (module M00021, complete in this genome)]
1) L-Serine <=> O-Acetyl-L-serine. L-Serine + Acetyl-CoA <=> O-Acetyl-L-serine + CoA (R00586, EC 2.3.1.30). Catalysed by serine O-acetyltransferase: cysE (SYNPCCN_1591).
2) O-Acetyl-L-serine + Hydrogen sulfide <=> L-Cysteine. O-Acetyl-L-serine + Hydrogen sulfide <=> L-Cysteine + Acetate (R00897, EC 2.5.1.47). Catalysed by cysteine synthase: cysM (SYNPCCN_0086), cysK (SYNPCCN_0875).

[Assimilatory nitrate reduction, nitrate => ammonia (module M00531, complete in this genome)]
1) Nitrate <=> Nitrite. Nitrite + H2O + 2 Oxidized ferredoxin <=> Nitrate + 2 Reduced ferredoxin (R00791, EC 1.7.7.2). Catalysed by ferredoxin-nitrate reductase: narB (SYNPCCN_0913).
2) Nitrite <=> Ammonia. Ammonia + 2 H2O + 6 Oxidized ferredoxin <=> Nitrite + 6 Reduced ferredoxin + 6 H+ (R00790, EC 1.7.7.1). Catalysed by ferredoxin-nitrite reductase: nirA (SYNPCCN_2483).

[Phosphate acetyltransferase-acetate kinase pathway, acetyl-CoA => acetate (module M00579, complete in this genome)]
1) Acetyl-CoA <=> Acetyl phosphate. Acetyl-CoA + Orthophosphate <=> CoA + Acetyl phosphate (R00230, EC 2.3.1.8). Catalysed by phosphate acetyltransferase: pta (SYNPCCN_1130).
2) Acetyl phosphate <=> Acetate. ATP + Acetate <=> ADP + Acetyl phosphate (R00315, EC 2.7.2.1). Catalysed by acetate kinase: ackA (SYNPCCN_0613).

[CAM (Crassulacean acid metabolism), dark (module M00168, complete in this genome)]
1) Phosphoenolpyruvate + CO2 <=> Oxaloacetate. Orthophosphate + Oxaloacetate <=> H2O + Phosphoenolpyruvate + CO2 (R00345, EC 4.1.1.31). Catalysed by phosphoenolpyruvate carboxylase: ppc (SYNPCCN_1817).
2) Oxaloacetate <=> (S)-Malate. (S)-Malate + NAD+ <=> Oxaloacetate + NADH + H+ (R00342, EC 1.1.1.37). Catalysed by malate dehydrogenase: citH (SYNPCCN_2505).

[Proline degradation, proline => glutamate (module M00970, complete in this genome)]
1) L-Proline <=> (S)-1-Pyrroline-5-carboxylate. L-Proline + Quinone <=> (S)-1-Pyrroline-5-carboxylate + Hydroquinone (R01253, EC 1.5.5.2). Catalysed by RHH-type transcriptional regulator, proline utilization regulon repressor / proline dehydrogenase / delta 1-pyrroline-5-carboxylate dehydrogenase: putA (SYNPCCN_1793).
2) (S)-1-Pyrroline-5-carboxylate <=> L-Glutamate 5-semialdehyde. L-Glutamate 5-semialdehyde <=> (S)-1-Pyrroline-5-carboxylate + H2O (R03314). Non-enzymatic.
3) L-Glutamate 5-semialdehyde <=> L-Glutamate. L-Glutamate 5-semialdehyde + NADP+ + H2O <=> L-Glutamate + NADPH + H+ (R13148, EC 1.2.1.88). Catalysed by RHH-type transcriptional regulator, proline utilization regulon repressor / proline dehydrogenase / delta 1-pyrroline-5-carboxylate dehydrogenase: putA.

[Citrate cycle (TCA cycle, Krebs cycle) (module M00009, partly present)]
1) Acetyl-CoA + Oxaloacetate <=> Citrate. Reaction R00351 (gltA), as in step 1 of module M00010.
2) Citrate <=> Isocitrate. Reaction R01325 (slr0665), as in step 2 of module M00010. Then: Reaction R01900 (slr0665), as in step 2 of module M00010. Alternatively: Reaction R01324 (slr0665), as in step 2 of module M00010.
3) Isocitrate <=> 2-Oxoglutarate. Reaction R01899 (icd), as in step 3 of module M00010. Then: Reaction R00268 (icd), as in step 3 of module M00010. Alternatively: Reaction R00267 (icd), as in step 3 of module M00010.
4) 2-Oxoglutarate + Enzyme N6-(lipoyl)lysine => [Dihydrolipoyllysine-residue succinyltransferase] S-succinyldihydrolipoyllysine. Reaction R00621 then R03316 or R01700. No gene is listed for this step.
5) [Dihydrolipoyllysine-residue succinyltransferase] S-succinyldihydrolipoyllysine => Succinyl-CoA + Enzyme N6-(dihydrolipoyl)lysine. Reaction R02570. No gene is listed for this step.
6) Enzyme N6-(dihydrolipoyl)lysine <=> Enzyme N6-(lipoyl)lysine. Reaction R07618 (phdD), as in step 4 of module M00307.
7) Succinyl-CoA <=> Succinate. ATP + Succinate + CoA <=> ADP + Orthophosphate + Succinyl-CoA (R00405, EC 6.2.1.5). Catalysed by succinyl-CoA synthetase alpha subunit: sucD (SYNPCCN_1804); succinyl-CoA synthetase beta subunit: sucC (SYNPCCN_0368).
8) Succinate <=> Fumarate. Quinone + Succinate <=> Hydroquinone + Fumarate (R02164, EC 1.3.5.1). Catalysed by succinate dehydrogenase flavoprotein subunit: frdA (SYNPCCN_0944); succinate dehydrogenase iron-sulfur subunit: sdhB (SYNPCCN_1194), sdhB (SYNPCCN_2569); succinate dehydrogenase cytochrome b subunit: hdrB (SYNPCCN_2455).
9) Fumarate <=> (S)-Malate. (S)-Malate <=> Fumarate + H2O (R01082, EC 4.2.1.2). Catalysed by fumarate hydratase, class II: fumC (SYNPCCN_2233).
10) (S)-Malate <=> Oxaloacetate. Reaction R00342 (citH), as in step 2 of module M00168.

[Cobalamin biosynthesis, anaerobic, uroporphyrinogen III => sirohydrochlorin => cobyrinate a,c-diamide (module M00924, partly present)]
1) Uroporphyrinogen III <=> Precorrin 2. 2 S-Adenosyl-L-methionine + Uroporphyrinogen III <=> 2 S-Adenosyl-L-homocysteine + Precorrin 2 (R03194, EC 2.1.1.107). Catalysed by uroporphyrin-III C-methyltransferase: cobA (SYNPCCN_2429); uroporphyrinogen III methyltransferase / synthase: hemD.
2) Precorrin 2 <=> Sirohydrochlorin. Reaction R03947. No gene is listed for this step.
3) Sirohydrochlorin <=> Cobalt-sirohydrochlorin. Sirohydrochlorin + Cobalt ion <=> Cobalt-sirohydrochlorin + 2 H+ (R05807, EC 4.99.1.3). Catalysed by sirohydrochlorin cobaltochelatase: sll0037 (SYNPCCN_2829).
4) Cobalt-sirohydrochlorin <=> Cobalt-factor III. Cobalt-sirohydrochlorin + S-Adenosyl-L-methionine <=> Cobalt-factor III + S-Adenosyl-L-homocysteine (R05808, EC 2.1.1.151). Catalysed by precorrin-2/cobalt-factor-2 C20-methyltransferase: cobI (SYNPCCN_1112).
5) Cobalt-factor III <=> Cobalt-precorrin 4. S-Adenosyl-L-methionine + Cobalt-factor III + Reduced acceptor <=> S-Adenosyl-L-homocysteine + Cobalt-precorrin 4 + Acceptor (R11580, EC 2.1.1.272). Catalysed by cobalt-precorrin 5A hydrolase / cobalt-factor III methyltransferase / precorrin-3B C17-methyltransferase: cbiH (SYNPCCN_0302).
6) Cobalt-precorrin 4 <=> Cobalt-precorrin 5A. Cobalt-precorrin 4 + S-Adenosyl-L-methionine <=> Cobalt-precorrin 5A + S-Adenosyl-L-homocysteine (R05810, EC 2.1.1.271). Catalysed by precorrin-4/cobalt-precorrin-4 C11-methyltransferase: cbiF (SYNPCCN_0125).
7) Cobalt-precorrin 5A <=> Cobalt-precorrin 5B. Cobalt-precorrin 5A + H2O <=> Cobalt-precorrin 5B + Acetaldehyde (R07772, EC 3.7.1.12). Catalysed by cobalt-precorrin 5A hydrolase / cobalt-factor III methyltransferase / precorrin-3B C17-methyltransferase: cbiH.
8) Cobalt-precorrin 5B <=> Cobalt-precorrin 6. Cobalt-precorrin 5B + S-Adenosyl-L-methionine <=> Cobalt-precorrin 6 + S-Adenosyl-L-homocysteine (R07773, EC 2.1.1.195). Catalysed by cobalt-precorrin-5B (C1)-methyltransferase: cbiD (SYNPCCN_0888).
9) Cobalt-precorrin 6 <=> Cobalt-dihydro-precorrin 6. Cobalt-precorrin 6 + NADH + H+ <=> Cobalt-dihydro-precorrin 6 + NAD+ (R05812, EC 1.3.1.106). Catalysed by precorrin-6A/cobalt-precorrin-6A reductase: cobK (SYNPCCN_0142).
10) Cobalt-dihydro-precorrin 6 <=> Cobalt-precorrin 7. Cobalt-dihydro-precorrin 6 + S-Adenosyl-L-methionine <=> Cobalt-precorrin 7 + S-Adenosyl-L-homocysteine + CO2 (R07774, EC 2.1.1.196). Catalysed by precorrin-6B C5,15-methyltransferase / cobalt-precorrin-6B C5,C15-methyltransferase: cbiE (SYNPCCN_2677); cobalt-precorrin-6B (C15)-methyltransferase: cobL (SYNPCCN_1012).
11) Cobalt-precorrin 7 <=> Cobalt-precorrin 8. Cobalt-precorrin 7 + S-Adenosyl-L-methionine <=> Cobalt-precorrin 8 + S-Adenosyl-L-homocysteine (R07775, EC 2.1.1.289). Catalysed by precorrin-6B C5,15-methyltransferase / cobalt-precorrin-6B C5,C15-methyltransferase: cbiE.
12) Cobalt-precorrin 8 <=> Cobyrinate (R05814, EC 5.4.99.60). Catalysed by precorrin-8X/cobalt-precorrin-8 methylmutase: slr1467 (SYNPCCN_1663), cbiC (SYNPCCN_1823), corR (SYNPCCN_2738).
13) Cobyrinate <=> Cob(II)yrinate a,c diamide. Cobyrinate + 2 L-Glutamine + 2 ATP + 2 H2O <=> Cob(II)yrinate a,c diamide + 2 L-Glutamate + 2 ADP + 2 Orthophosphate (R05815, EC 6.3.5.11). Catalysed by cobyrinic acid a,c-diamide synthase: cbiA (SYNPCCN_0446).

[Tetrahydrofolate biosynthesis, GTP => THF (module M00126, partly present)]
1) GTP <=> Formamidopyrimidine nucleoside triphosphate. Reaction R00428 (folE), as in step 1 of module M00988.
2) Formamidopyrimidine nucleoside triphosphate <=> 2,5-Diaminopyrimidine nucleoside triphosphate. Reaction R05046 (folE), as in step 2 of module M00988.
3) 2,5-Diaminopyrimidine nucleoside triphosphate <=> 2,5-Diamino-6-(5'-triphosphoryl-3',4'-trihydroxy-2'-oxopentyl)-amino-4-oxopyrimidine. Reaction R05048 (folE), as in step 3 of module M00988.
4) 2,5-Diamino-6-(5'-triphosphoryl-3',4'-trihydroxy-2'-oxopentyl)-amino-4-oxopyrimidine <=> 7,8-Dihydroneopterin 3'-triphosphate. Reaction R04639 (folE), as in step 4 of module M00988.
5) 7,8-Dihydroneopterin 3'-triphosphate <=> Dihydroneopterin phosphate. Reaction R04638. No gene is listed for this step.
6) Dihydroneopterin phosphate <=> 7,8-Dihydroneopterin. Reaction R04621. No gene is listed for this step.
7) 7,8-Dihydroneopterin <=> 6-(Hydroxymethyl)-7,8-dihydropterin. 7,8-Dihydroneopterin <=> Glycolaldehyde + 6-(Hydroxymethyl)-7,8-dihydropterin (R03504, EC 4.1.2.25). Catalysed by 7,8-dihydroneopterin aldolase/epimerase/oxygenase: slr1626 (SYNPCCN_1861).
8) 6-(Hydroxymethyl)-7,8-dihydropterin <=> 6-Hydroxymethyl-7,8-dihydropterin diphosphate. ATP + 6-(Hydroxymethyl)-7,8-dihydropterin <=> AMP + 6-Hydroxymethyl-7,8-dihydropterin diphosphate (R03503, EC 2.7.6.3). Catalysed by 2-amino-4-hydroxy-6-hydroxymethyldihydropteridine diphosphokinase: folK (SYNPCCN_0175).
9) From the product of step 7: 6-(Hydroxymethyl)-7,8-dihydropterin <=> Dihydropteroate. 6-(Hydroxymethyl)-7,8-dihydropterin + 4-Aminobenzoate <=> Dihydropteroate + H2O (R03066, EC 2.5.1.15). Catalysed by dihydropteroate synthase: folP (SYNPCCN_0699).
10) From the product of step 8: 6-Hydroxymethyl-7,8-dihydropterin diphosphate <=> Dihydropteroate. 6-Hydroxymethyl-7,8-dihydropterin diphosphate + 4-Aminobenzoate <=> Diphosphate + Dihydropteroate (R03067, EC 2.5.1.15). Catalysed by dihydropteroate synthase: folP.
11) Dihydropteroate <=> Dihydrofolate. ATP + Dihydropteroate + L-Glutamate <=> ADP + Orthophosphate + Dihydrofolate (R02237, EC 6.3.2.12, 6.3.2.17). Catalysed by dihydrofolate synthase / folylpolyglutamate synthase: folC (SYNPCCN_1322).
12) Dihydrofolate <=> Tetrahydrofolate. Reaction R00936 or R00939. No gene is listed for this step.

[Histidine biosynthesis, PRPP => histidine (module M00026, partly present)]
1) 5-Phospho-alpha-D-ribose 1-diphosphate <=> 1-(5-Phospho-D-ribosyl)-ATP. 1-(5-Phospho-D-ribosyl)-ATP + Diphosphate <=> ATP + 5-Phospho-alpha-D-ribose 1-diphosphate (R01071, EC 2.4.2.17). Catalysed by ATP phosphoribosyltransferase: hisG (SYNPCCN_2890); ATP phosphoribosyltransferase regulatory subunit: hisS (SYNPCCN_2994).
2) 1-(5-Phospho-D-ribosyl)-ATP <=> Phosphoribosyl-AMP. 1-(5-Phospho-D-ribosyl)-ATP + H2O <=> Phosphoribosyl-AMP + Diphosphate (R04035, EC 3.6.1.31). Catalysed by phosphoribosyl-AMP cyclohydrolase / phosphoribosyl-ATP pyrophosphohydrolase: hisI (SYNPCCN_3167).
3) Phosphoribosyl-AMP <=> 5-(5-Phospho-D-ribosylaminoformimino)-1-(5-phosphoribosyl)-imidazole-4-carboxamide. Phosphoribosyl-AMP + H2O <=> 5-(5-Phospho-D-ribosylaminoformimino)-1-(5-phosphoribosyl)-imidazole-4-carboxamide (R04037, EC 3.5.4.19). Catalysed by phosphoribosyl-AMP cyclohydrolase / phosphoribosyl-ATP pyrophosphohydrolase: hisI.
4) 5-(5-Phospho-D-ribosylaminoformimino)-1-(5-phosphoribosyl)-imidazole-4-carboxamide <=> N-(5'-Phospho-D-1'-ribulosylformimino)-5-amino-1-(5''-phospho-D-ribosyl)-4-imidazolecarboxamide (R04640, EC 5.3.1.16). Catalysed by phosphoribosylformimino-5-aminoimidazole carboxamide ribotide isomerase: hisA (SYNPCCN_2962).
5) N-(5'-Phospho-D-1'-ribulosylformimino)-5-amino-1-(5''-phospho-D-ribosyl)-4-imidazolecarboxamide <=> D-erythro-1-(Imidazol-4-yl)glycerol 3-phosphate. N-(5'-Phospho-D-1'-ribulosylformimino)-5-amino-1-(5''-phospho-D-ribosyl)-4-imidazolecarboxamide + L-Glutamine <=> D-erythro-1-(Imidazol-4-yl)glycerol 3-phosphate + 1-(5'-Phosphoribosyl)-5-amino-4-imidazolecarboxamide + L-Glutamate (R04558, EC 4.3.2.10). Catalysed by imidazole glycerol-phosphate synthase subunit HisF: hisF (SYNPCCN_1616); imidazole glycerol-phosphate synthase subunit HisH: hisH (SYNPCCN_2594).
6) D-erythro-1-(Imidazol-4-yl)glycerol 3-phosphate <=> 3-(Imidazol-4-yl)-2-oxopropyl phosphate. D-erythro-1-(Imidazol-4-yl)glycerol 3-phosphate <=> 3-(Imidazol-4-yl)-2-oxopropyl phosphate + H2O (R03457, EC 4.2.1.19). Catalysed by imidazoleglycerol-phosphate dehydratase: hisB (SYNPCCN_2607).
7) 3-(Imidazol-4-yl)-2-oxopropyl phosphate <=> L-Histidinol phosphate. L-Histidinol phosphate + 2-Oxoglutarate <=> 3-(Imidazol-4-yl)-2-oxopropyl phosphate + L-Glutamate (R03243, EC 2.6.1.9). Catalysed by histidinol-phosphate aminotransferase: hisC (SYNPCCN_1284).
8) L-Histidinol phosphate <=> L-Histidinol. Reaction R03013. No gene is listed for this step.
9) L-Histidinol <=> L-Histidinal. L-Histidinol + NAD+ <=> L-Histidinal + NADH + H+ (R03012, EC 1.1.1.23). Catalysed by histidinol dehydrogenase: hisD (SYNPCCN_0387), hisD (SYNPCCN_0504).
10) L-Histidinal <=> L-Histidine. L-Histidinal + H2O + NAD+ <=> L-Histidine + NADH + H+ (R01163, EC 1.1.1.23). Catalysed by histidinol dehydrogenase: hisD.

[Cobalamin biosynthesis, cobyrinate a,c-diamide => cobalamin (module M00122, partly present)]
1) Cob(II)yrinate a,c diamide <=> Adenosyl cobyrinate a,c diamide. 2 ATP + 2 Cob(II)yrinate a,c diamide + [Reduced NADPH---hemoprotein reductase] <=> 2 Triphosphate + 2 Adenosyl cobyrinate a,c diamide + [Oxidized NADPH---hemoprotein reductase] (R12184, EC 2.5.1.17). Catalysed by cob(I)alamin adenosyltransferase: cobO (SYNPCCN_1359).
2) Adenosyl cobyrinate a,c diamide <=> Adenosyl cobyrinate hexaamide. Adenosyl cobyrinate a,c diamide + 4 L-Glutamine + 4 ATP + 4 H2O <=> Adenosyl cobyrinate hexaamide + 4 L-Glutamate + 4 Orthophosphate + 4 ADP (R05225, EC 6.3.5.10). Catalysed by adenosylcobyric acid synthase: cobQ (SYNPCCN_2653).
3) Adenosyl cobyrinate hexaamide <=> Adenosyl cobinamide. ATP + Adenosyl cobyrinate hexaamide + (R)-1-Aminopropan-2-ol <=> ADP + Orthophosphate + Adenosyl cobinamide (R07302, EC 6.3.1.10). Catalysed by adenosylcobinamide-phosphate synthase: cbiB (SYNPCCN_2003).
4) Adenosyl cobinamide <=> Adenosyl cobinamide phosphate. Adenosyl cobinamide + ATP <=> Adenosyl cobinamide phosphate + ADP (R05221, EC 2.7.1.156). Catalysed by adenosylcobinamide kinase / adenosylcobinamide-phosphate guanylyltransferase: cobU (SYNPCCN_2246). Alternatively: Adenosyl cobinamide + GTP <=> Adenosyl cobinamide phosphate + GDP (R06558, EC 2.7.1.156). Catalysed by adenosylcobinamide kinase / adenosylcobinamide-phosphate guanylyltransferase: cobU.
* Alternative to steps 3-4: Adenosyl cobyrinate hexaamide <=> Adenosyl cobinamide phosphate. Adenosyl cobyrinate hexaamide + D-1-Aminopropan-2-ol O-phosphate + ATP <=> Adenosyl cobinamide phosphate + ADP + Orthophosphate (R06529, EC 6.3.1.10). Catalysed by adenosylcobinamide-phosphate synthase: cbiB.
5) Adenosyl cobinamide phosphate <=> Adenosine-GDP-cobinamide. Adenosyl cobinamide phosphate + GTP <=> Adenosine-GDP-cobinamide + Diphosphate (R05222, EC 2.7.7.62). Catalysed by adenosylcobinamide kinase / adenosylcobinamide-phosphate guanylyltransferase: cobU.
6) New starting compound: Dimethylbenzimidazole <=> N1-(5-Phospho-alpha-D-ribosyl)-5,6-dimethylbenzimidazole. Reaction R04148. No gene is listed for this step.
7) N1-(5-Phospho-alpha-D-ribosyl)-5,6-dimethylbenzimidazole <=> alpha-Ribazole. N1-(5-Phospho-alpha-D-ribosyl)-5,6-dimethylbenzimidazole + H2O <=> alpha-Ribazole + Orthophosphate (R04594, EC 3.1.3.73). Catalysed by alpha-ribazole phosphatase: slr1748 (SYNPCCN_0919).
8) Adenosine-GDP-cobinamide + alpha-Ribazole <=> Cobamide coenzyme. Cobamide coenzyme + GMP <=> Adenosine-GDP-cobinamide + alpha-Ribazole (R05223, EC 2.7.8.26). Catalysed by adenosylcobinamide-GDP ribazoletransferase: slr0636 (SYNPCCN_2390).

[Phylloquinone biosynthesis, chorismate (+ phytyl-PP) => phylloquinol (module M00932, partly present)]
1) Chorismate <=> Isochorismate (R01717, EC 5.4.4.2). Catalysed by menaquinone-specific isochorismate synthase: entC (SYNPCCN_1553).
2) Isochorismate <=> 2-Succinyl-5-enolpyruvyl-6-hydroxy-3-cyclohexene-1-carboxylate. Isochorismate + 2-Oxoglutarate <=> 2-Succinyl-5-enolpyruvyl-6-hydroxy-3-cyclohexene-1-carboxylate + CO2 (R08165, EC 2.2.1.9). Catalysed by 2-succinyl-5-enolpyruvyl-6-hydroxy-3-cyclohexene-1-carboxylate synthase: menD (SYNPCCN_2401).
3) 2-Succinyl-5-enolpyruvyl-6-hydroxy-3-cyclohexene-1-carboxylate <=> (1R,6R)-6-Hydroxy-2-succinylcyclohexa-2,4-diene-1-carboxylate. Reaction R08166. No gene is listed for this step.
4) (1R,6R)-6-Hydroxy-2-succinylcyclohexa-2,4-diene-1-carboxylate <=> 2-Succinylbenzoate. 2-Succinylbenzoate + H2O <=> (1R,6R)-6-Hydroxy-2-succinylcyclohexa-2,4-diene-1-carboxylate (R04031, EC 4.2.1.113). Catalysed by o-succinylbenzoate synthase: sll0409 (SYNPCCN_2283).
5) 2-Succinylbenzoate <=> 2-Succinylbenzoyl-CoA. ATP + 2-Succinylbenzoate + CoA <=> AMP + Diphosphate + 2-Succinylbenzoyl-CoA (R04030, EC 6.2.1.26). Catalysed by o-succinylbenzoate---CoA ligase: menE (SYNPCCN_2357).
6) 2-Succinylbenzoyl-CoA <=> 1,4-Dihydroxy-2-naphthoyl-CoA. 2-Succinylbenzoyl-CoA <=> 1,4-Dihydroxy-2-naphthoyl-CoA + H2O (R07263, EC 4.1.3.36). Catalysed by naphthoate synthase: menB (SYNPCCN_0960).
7) 1,4-Dihydroxy-2-naphthoyl-CoA <=> 1,4-Dihydroxy-2-naphthoate. 1,4-Dihydroxy-2-naphthoyl-CoA + H2O <=> 1,4-Dihydroxy-2-naphthoate + CoA (R07262, EC 3.1.2.28). Catalysed by 1,4-dihydroxy-2-naphthoyl-CoA hydrolase: slr0204 (SYNPCCN_2463).
8) 1,4-Dihydroxy-2-naphthoate <=> 2-Carboxy-1,4-naphthoquinone. Reaction R12254. No gene is listed for this step.
9) 2-Carboxy-1,4-naphthoquinone + Phytyl diphosphate <=> 2-Phytyl-1,4-naphthoquinone. Phytyl diphosphate + 2-Carboxy-1,4-naphthoquinone <=> 2-Phytyl-1,4-naphthoquinone + Diphosphate + CO2 (R12255, EC 2.5.1.130). Catalysed by 2-carboxy-1,4-naphthoquinone phytyltransferase: menA (SYNPCCN_1453).
10) 2-Phytyl-1,4-naphthoquinone <=> Demethylphylloquinol. 2-Phytyl-1,4-naphthoquinone + NADPH + H+ <=> Demethylphylloquinol + NADP+ (R11061, EC 1.6.5.12). Catalysed by demethylphylloquinone reductase: ndh (SYNPCCN_1206).
11) Demethylphylloquinol <=> Phylloquinol. Demethylphylloquinol + S-Adenosyl-L-methionine <=> Phylloquinol + S-Adenosyl-L-homocysteine (R04994, EC 2.1.1.329). Catalysed by demethylphylloquinol methyltransferase: menG (SYNPCCN_0257).
